C5-Branched dibasic acid metabolism in Shewanella denitrificans (strain OS217 / ATCC BAA-1090 / DSM 15013)
Subsystem of Path2Models BMID000000141426, a genome-scale metabolic model of Shewanella denitrificans (strain OS217 / ATCC BAA-1090 / DSM 15013). It holds 5 reactions and 13 genes.
The model assigns no subsystems; reactions are grouped by the KEGG pathway of their KEGG reaction, so a group may be only a fragment of its pathway. Arrows are two-way because the pipeline did not curate directions.

reaction | equation | compartment | EC | gene rule | PMID
MNXR15483_i: R03898 | H2O + citraconate(2-) <=> D-erythro-3-methylmalate(2-) | intracellular | 4.2.1.35 | Sden_0336 or Sden_0337 | -
MNXR14719_i: (2R,3S)-3-methylmalate:NAD+ oxidoreductase | NADH(2-) + CO(2) + 2-oxobutanoate <=> D-erythro-3-methylmalate(2-) + NAD(+) | intracellular | 1.1.1.85, 1.1.1.n5 | Sden_0335 | -
MNXR7636_i: (R)-2-Methylmalate hydro-lyase | H2O + citraconate(2-) <=> D-citramalate(2-) | intracellular | 4.2.1.35 | Sden_0336 or Sden_0337 | -
MNXR392_i: pyruvate:pyruvate acetaldehydetransferase (decarboxylating) | H(+) + 2 pyruvate <=> CO(2) + 2-acetyllactate | intracellular | 2.2.1.6, 4.1.3.18 | Sden_2122 or Sden_2123 or Sden_3413 or Sden_3414 or MetaCyc_GHKQ_2199_MONOMER or MetaCyc_GHKQ_2198_MONOMER or MetaCyc_GHKQ_3526_MONOMER or MetaCyc_GHKQ_3527_MONOMER | -
MNXR3139_i: Itaconate:CoA ligase (ADP-forming) | CoA + itaconate(2-) + ATP <=> itaconyl-CoA(5-) + ADP + phosphate | intracellular | 6.2.1.5 | Sden_2180 or Sden_2181 | -

Genes: Sden_0336, Sden_0337, Sden_0335, Sden_2122, Sden_2123, Sden_3413, Sden_3414, MetaCyc_GHKQ_2199_MONOMER, MetaCyc_GHKQ_2198_MONOMER, MetaCyc_GHKQ_3526_MONOMER, MetaCyc_GHKQ_3527_MONOMER, Sden_2180, Sden_2181